De Novo Triacylglycerol Biosynthesis TG(i-22:0/a-15:0/12:0) (SMP0041986, PW042890)

Organism: Homo sapiens
Category: Metabolic

Description
A triglyceride (TG, triacylglycerol, TAG, or triacylglyceride) is an ester derived from glycerol and three fatty acids. Triglycerides are the main constituents of body fat in humans and other animals, as well as vegetable fat. They are also present in the blood to enable the bidirectional transference of adipose fat and blood glucose from the liver, and are a major component of human skin oils. (Wikipedia) De novo biosynthesis of triglycerides is also known as the phosphatidic acid pathway, and it is mainly associated with the liver and adipose tissue. All membrane-localized enzymes are coloured dark green in the image. First, dihydroxyacetone phosphate (or glycerone phosphate) from glycolysis is used by the cytosolic enzyme glycerol-3-phosphate dehydrogenase [NAD(+)] to synthesize sn-glycerol 3-phosphate. Second, the mitochondrial outer membrane enzyme glycerol-3-phosphate acyltransferase esterifies an acyl-group to the sn-1 position of sn-glycerol 3-phosphate to form 1-acyl-sn-glycerol 3-phosphate (lysophosphatidic acid or LPA). The next three steps are localized to the endoplasmic reticulum membrane. The enzyme 1-acyl-sn-glycerol-3-phosphate acyltransferase converts LPA into phosphatidic acid (1,2-diacyl-sn-glycerol 3-phosphate) by esterifying an acyl-group to the sn-2 position of the glycerol backbone. Next, magnesium-dependent phosphatidate phosphatase catalyzes the conversion of phosphatidic acid into diacylglycerol. Last, the enzyme diacylglycerol O-acyltransferase synthesizes triacylglycerol from diacylglycerol and a fatty acyl-CoA.

Steps
1. NADH + Dihydroxyacetone phosphate + Hydrogen Ion => NAD + Glycerol 3-phosphate; catalysed by Glycerol-3-phosphate dehydrogenase [NAD(+)], cytoplasmic (GPD1)
2. Isodocosanoyl-CoA + Glycerol 3-phosphate => Coenzyme A + LPA(i-22:0/0:0); catalysed by Glycerol-3-phosphate acyltransferase 1, mitochondrial (GPAM)
3. Anteisopentadecanoyl-CoA + LPA(i-22:0/0:0) => Coenzyme A + PA(i-22:0/a-15:0); catalysed by 1-acyl-sn-glycerol-3-phosphate acyltransferase alpha (AGPAT1)
4. Water + PA(i-22:0/a-15:0) => DG(i-22:0/a-15:0/0:0) + Phosphate; catalysed by Phosphatidate phosphatase LPIN1 (LPIN1)
5. DG(i-22:0/a-15:0/0:0) + Lauroyl-CoA => TG(i-22:0/a-15:0/12:0) + Coenzyme A; catalysed by Diacylglycerol O-acyltransferase 1 (DGAT1)

Linked pathways
Glycolysis via Dihydroxyacetone phosphate

Proteins
Glycerol-3-phosphate acyltransferase 1, mitochondrial (GPAM, Q9HCL2); Glycerol-3-phosphate dehydrogenase [NAD(+)], cytoplasmic (GPD1, P21695); 1-acyl-sn-glycerol-3-phosphate acyltransferase alpha (AGPAT1, Q99943); Diacylglycerol O-acyltransferase 1 (DGAT1, O75907); Phosphatidate phosphatase LPIN1 (LPIN1, Q14693)

Metabolites
Anteisopentadecanoyl-CoA; Coenzyme A; DG(i-22:0/a-15:0/0:0); Dihydroxyacetone phosphate; Glycerol 3-phosphate; Hydrogen Ion; Isodocosanoyl-CoA; LPA(i-22:0/0:0); Lauroyl-CoA; NAD; NADH; PA(i-22:0/a-15:0); Phosphate; TG(i-22:0/a-15:0/12:0); Water

References
PMID 18238778, PMID 21873652, PMID 16214399, PMID 8944226, PMID 24549054, PMID 7772607, PMID 14702039, PMID 17974005